Streptococcus_thermophilus (ChildrenGutMicrobialGEMs), a genome-scale metabolic model of Streptococcus thermophilus: subsystems with one or two reactions

Taurine and hypotaurine metabolism
- H+ + ATP + Acetate ⇌ Acetylphosphate + ADP in the cytosol. ATP:acetate phosphotransferase (EC 2.7.2.1), no gene assigned.
- H+ + Acetyl-CoA + Phosphate ⇌ Acetylphosphate + CoA in the cytosol. Acetyl-CoA:orthophosphate acetyltransferase (EC 2.3.1.8), no gene assigned.

Lysine degradation
- H+ + Crotonyl-CoA + NADH → NAD + Butyryl-CoA in the cytosol. Butanoyl-CoA:(acceptor) 2,3-oxidoreductase (EC 1.3.1.44), no gene assigned.
- 2-Oxo-6-aminocaproate → H+ + H2O + delta1-Piperideine-2-carboxylate in the cytosol. 6-Amino-2-oxohexanoate cyclation, encoded by unknown gene.

Lipoic acid metabolism
- H+ + ATP + Lipoate ⇌ PPi + Lipoyl-AMP in the cytosol. ATP:lipoate adenylyltransferase (EC 2.7.7.63), no gene assigned.

Methane metabolism
- ATP + D-fructose-6-phosphate ⇌ ADP + D-fructose-1,6-bisphosphate in the cytosol. ATP:D-fructose-6-phosphate 1-phosphotransferase (EC 2.7.1.11), no gene assigned.
- D-fructose-1,6-bisphosphate → Glyceraldehyde3-phosphate + Glycerone-phosphate in the cytosol. D-Fructose-1,6-bisphosphate D-glyceraldehyde-3-phosphate-lyase (EC 4.1.2.13), encoded by unknown gene.

D-Alanine metabolism
- L-Alanine ⇌ D-Alanine in the cytosol. L-Alanine racemase (EC 5.1.1.1), no gene assigned.
- ATP + 2 D-Alanine → H+ + ADP + Phosphate + Ala-Ala in the cytosol. D-AlanineD-Alanine ligase (ADP-forming) (EC 6.3.2.4), no gene assigned.

Inositol phosphate metabolism
- H2O + Inositol 4-phosphate → H+ + Phosphate + L-Inositol in the cytosol. myo-Inositol 4-phosphate phosphahydrolase (EC 3.1.3.25), no gene assigned.
- H2O + Inositol 1-phosphate → H+ + Phosphate + L-Inositol in the cytosol. myo-Inositol 1-phosphate phosphahydrolase (EC 3.1.3.25), no gene assigned.

Aminobenzoate degradation
- H2O + Benzamide → NH3 + Benzoate in the cytosol. Acylamide aminohydrolase (EC 3.5.1.4), no gene assigned.

Glycerolipid metabolism
- NAD + Glycerol ⇌ H+ + NADH + D-Glyceraldehyde in the cytosol. Glycerol:NAD+ oxidoreductase (EC 1.1.1.-), no gene assigned.

Starch and sucrose metabolism
- H2O + Trehalose 6-phosphate ⇌ D-Glucose + D-glucose-6-phosphate in the cytosol. alpha,alpha-Trehalose-6-phosphate phosphoglucohydrolase (EC 3.2.1.122), no gene assigned.
- H2O + 6-Phosphosucrose ⇌ D-Fructose + D-glucose-6-phosphate in the cytosol. Sucrose 6-phosphate fructohydrolase (EC 3.2.1.26), no gene assigned.

Fatty acid biosynthesis
- ACP + Malonyl-CoA ⇌ CoA + Malonyl-acyl-carrierprotein- in the cytosol. malonyl-ACP:[acyl-carrier-protein] transferase (EC 2.3.1.0), no gene assigned.

Pentose and glucuronate interconversions
- NADP + L-Lyxitol ⇌ H+ + NADPH + L-Arabinose in the cytosol. L-Arabitol:NADP+ 1-oxidoreductase (EC 1.1.1.21), no gene assigned.
- Glucose-1-phosphate + UTP ⇌ PPi + UDP-glucose in the cytosol. UTP:alpha-D-glucose-1-phosphate uridylyltransferase (EC 2.7.7.9), no gene assigned.

Carbon fixation in photosynthetic organisms
- Glyceraldehyde3-phosphate + D-fructose-6-phosphate ⇌ D-Xylulose5-phosphate + D-Erythrose4-phosphate in the cytosol. D-Fructose 6-phosphate:D-glyceraldehyde-3-phosphate glycolaldehyde (EC 2.2.1.1), no gene assigned.

Butanoate metabolism
- NAD + BDOH ⇌ H+ + NADH + ACTN in the cytosol. R Butane 2 3 diol NAD oxidoreductase (EC 1.1.1.4), no gene assigned.

Carbon metabolism
- Citrate ⇌ Isocitrate in the cytosol. citrate hydro-lyase (EC 4.2.1.3), no gene assigned.

Glyoxylate and dicarboxylate metabolism
- H2O + 2-Phosphoglycolate → H+ + Phosphate + Glycolate in the cytosol. 2-Phosphoglycolate phosphohydrolase (EC 3.1.3.18), no gene assigned.
- CO2 + Glycolaldehyde → H+ + Hydroxypyruvate in the cytosol. Hydroxypyruvate carboxy-lyase (EC 4.1.1.40), encoded by unknown gene.

Styrene degradation
- H2O + Acrylamide → NH3 + Acrylate in the cytosol. AMID5 (EC 3.5.1.4), no gene assigned.

Tropane, piperidine and pyridine alkaloid biosynthesis
- 2-Aminoadipate 6-semialdehyde → H+ + H2O + delta1-Piperideine-6-L-carboxylate in the cytosol. 2-Aminoadipate 6-semialdehyde (EC 1.4.1.18), encoded by unknown gene.

beta-Alanine metabolism
- Acetyl-CoA + NADPH + CO2 → CoA + NADP + 3-Oxopropanoate in the cytosol. 3-Oxopropanoate:NADP+ oxidoreductase (decarboxylating, (EC 1.2.1.18), encoded by unknown gene.
- L-Alanine + 3-Oxopropanoate → Pyruvate + beta-Alanine in the cytosol. L-Alanine:3-oxopropanoate aminotransferase (EC 2.6.1.18), encoded by unknown gene.

Fatty acid degradation
- 2 Acetyl-CoA → CoA + Acetoacetyl-CoA in the cytosol. Acetyl-CoA:acetyl-CoA C-acetyltransferase (EC 2.3.1.16), encoded by unknown gene.

Synthesis and degradation of ketone bodies
- Acetyl-CoA + Acetoacetate → HMG-CoA in the cytosol. (S)-3-Hydroxy-3-methylglutaryl-CoA acetoacetate-lyase (EC 4.1.3.4), encoded by unknown gene.
- Acetyl-CoA + H2O + Acetoacetyl-CoA → H+ + CoA + HMG-CoA in the cytosol. (S)-3-Hydroxy-3-methylglutaryl-CoA acetoacetyl-CoA-lyase (EC 2.3.3.10), encoded by unknown gene.